# Cardiolipin Biosynthesis CL(18:1(9Z)/22:5(4Z,7Z,10Z,13Z,16Z)/18:4(6Z,9Z,12Z,15Z)/20:3(11Z,14Z,17Z)) (SMP0215996, PW217689)

Organism: Homo sapiens
Category: Metabolite Pathway / Metabolic

## Description
Cardiolipin (CL) is an important component of the inner mitochondrial membrane where it constitutes about 20% of the total lipid composition. It is essential for the optimal function of numerous enzymes that are involved in mitochondrial energy metabolism (Wikipedia). Cardiolipin biosynthesis occurs mainly in the mitochondria, but there also exists an alternative synthesis route for CDP-diacylglycerol that takes place in the endoplasmic reticulum. This second route may supplement this pathway. All membrane-localized enzymes are coloured dark green in the image. First, dihydroxyacetone phosphate (or glycerone phosphate) from glycolysis is used by the cytosolic enzyme glycerol-3-phosphate dehydrogenase [NAD(+)] to synthesize sn-glycerol 3-phosphate. Second, the mitochondrial outer membrane enzyme glycerol-3-phosphate acyltransferase esterifies an acyl-group to the sn-1 position of sn-glycerol 3-phosphate to form 1-acyl-sn-glycerol 3-phosphate (lysophosphatidic acid or LPA). Third, the enzyme 1-acyl-sn-glycerol-3-phosphate acyltransferase converts LPA into phosphatidic acid (PA or 1,2-diacyl-sn-glycerol 3-phosphate) by esterifying an acyl-group to the sn-2 position of the glycerol backbone. PA is then transferred to the inner mitochondrial membrane to continue cardiolipin synthesis. Fourth, magnesium-dependent phosphatidate cytidylyltransferase catalyzes the conversion of PA into CDP-diacylglycerol. Fifth, CDP-diacylglycerol--glycerol-3-phosphate 3-phosphatidyltransferase synthesizes phosphatidylglycerophosphate (PGP). Sixth, phosphatidylglycerophosphatase and protein-tyrosine phosphatase dephosphorylates PGP to form phosphatidylglycerol (PG). Last, cardiolipin synthase catalyzes the synthesis of cardiolipin by transferring a phosphatidyl group from a second CDP-diacylglycerol to PG. It requires a divalent metal cation cofactor.

## Proteins
Glycerol-3-phosphate dehydrogenase [NAD(+)], cytoplasmic (GPD1, P21695); 1-Acyl-sn-glycerol-3-phosphate acyltransferase epsilon (AGPAT5, Q9NUQ2); Phosphatidate cytidylyltransferase 2 (CDS2, O95674); CDP-diacylglycerol--glycerol-3-phosphate 3-phosphatidyltransferase, mitochondrial (PGS1, Q32NB8); Phosphatidylglycerophosphatase and protein-tyrosine phosphatase 1 (PTPMT1, Q8WUK0); Cardiolipin synthase (CRLS1, Q9UJA2); Glycerol-3-phosphate acyltransferase

## Genes in the diagram
GPAM

## Metabolites
CDP-DG(18:1(9Z)/22:5(4Z,7Z,10Z,13Z,16Z)); Coenzyme A; Cytidine monophosphate; Cytidine triphosphate; Dihydroxyacetone phosphate; Glycerol 3-phosphate; Hydrogen Ion; LysoPA(18:1(9Z)/0:0); NAD; NADH; Oleoyl-CoA; Osbondoyl-CoA; PA(18:1(9Z)/22:5(4Z,7Z,10Z,13Z,16Z)); PG(16:0/16:0); PGP(18:1(9Z)/22:5(4Z,7Z,10Z,13Z,16Z)); Phosphate; Pyrophosphate; Water

## Reactions among these elements
1. Dihydroxyacetone phosphate + NADH => Glycerol 3-phosphate + NAD; catalyst: Glycerol-3-phosphate dehydrogenase [NAD(+)], cytoplasmic (GPD1)
2. Oleoyl-CoA + Glycerol 3-phosphate => Coenzyme A + LysoPA(18:1(9Z)/0:0); catalyst: Glycerol-3-phosphate acyltransferase (GPAM), glycerol-3-phosphate acyltransferase
3. LysoPA(18:1(9Z)/0:0) + Osbondoyl-CoA => PA(18:1(9Z)/22:5(4Z,7Z,10Z,13Z,16Z)) + Coenzyme A; catalyst: 1-Acyl-sn-glycerol-3-phosphate acyltransferase epsilon (AGPAT5)
4. Cytidine triphosphate + PA(18:1(9Z)/22:5(4Z,7Z,10Z,13Z,16Z)) => Pyrophosphate + CDP-DG(18:1(9Z)/22:5(4Z,7Z,10Z,13Z,16Z)); catalyst: Phosphatidate cytidylyltransferase 2 (CDS2)
5. CDP-DG(18:1(9Z)/22:5(4Z,7Z,10Z,13Z,16Z)) + Glycerol 3-phosphate => PGP(18:1(9Z)/22:5(4Z,7Z,10Z,13Z,16Z)) + Cytidine monophosphate; catalyst: CDP-diacylglycerol--glycerol-3-phosphate 3-phosphatidyltransferase, mitochondrial (PGS1)

## References
PMID 16678169, PMID 21173190, PMID 22409430, PMID 18238778, PMID 24549054, PMID 7772607, PMID 14702039, PMID 17974005